Phosphonate and phosphinate metabolism - Lactiplantibacillus plantarum 16
KEGG pathway lpz00440
Organism: Lactiplantibacillus plantarum 16 (Prokaryotes > Bacteria > Bacilli > Lactiplantibacillus)
Derived from the reference map by orthology, which does not show that the pathway is active here.
Class: Metabolism > Metabolism of other amino acids

Reactions
* Phosphonoacetaldehyde => Acetaldehyde. Phosphonoacetaldehyde + H2O <=> Acetaldehyde + Orthophosphate (R00747, EC 3.11.1.1). Catalysed by phosphonoacetaldehyde hydrolase: Lp16_0561.
* 2-Aminoethylphosphonate => Phosphonoacetaldehyde. 2-Aminoethylphosphonate + Pyruvate <=> Phosphonoacetaldehyde + L-Alanine (R04152, EC 2.6.1.37). Catalysed by 2-aminoethylphosphonate-pyruvate transaminase: Lp16_0560.
